Oleispira_sp_MAG_02_testmultiplegenomes (TheMEMOLab/SalmonMicrobialGenomeAtlas_SMGA): Inositol phosphate metabolism
Organism: an organism or community that the file does not name
3 reactions and 1 gene.

- H2O + 1D-myo-inositol 1-phosphate(2-) -> myo-inositol + phosphate in the cytosol. Myo-Inositol 1-Phosphatase (EC 3.1.3.25), encoded by Oleispira_sp._MAG_02__testmultiplegenomes.RAST.CDS.1502.
- H2O + 1D-myo-inositol 3-phosphate(2-) -> myo-inositol + phosphate in the cytosol. Myo-Inositol 3-Phosphatase (EC 3.1.3.25), encoded by Oleispira_sp._MAG_02__testmultiplegenomes.RAST.CDS.1502.
- H2O + 1D-myo-inositol 4-phosphate(2-) -> myo-inositol + phosphate in the cytosol. Myo-Inositol 4-Phosphatase (EC 3.1.3.25), encoded by Oleispira_sp._MAG_02__testmultiplegenomes.RAST.CDS.1502.